GEM-MIT1002_Prokka_SEED_model (C-CoMP-STC/GEM-mit1002): Drug metabolism - other enzymes
Organism: Alteromonas macleodii
12 reactions and 10 genes.
The model file names no subsystems; reactions are grouped by the subsystem or pathway that their identifiers have in BiGG, VMH, KEGG or MetaCyc, so a group may be only a fragment of its pathway.

1. S adenosyl L methionine 6 thioinosine 5 monophosphate S methyltransferase, EC 2.1.1.67
   S-Adenosyl-L-methionine + 6-Thioinosine 5'-monophosphate <-> S-Adenosyl-homocysteine + H+ + 6-Methylthioinosine-5'-monophosphate  (cytosol_0)
   Genes: MIT1002_01441

2. S-Adenosyl-L-methionine:thiopurine S-methyltransferase, EC 2.1.1.67
   S-Adenosyl-L-methionine + Thiopurine <-> S-Adenosyl-homocysteine + H+ + Thiopurine S-methylether  (cytosol_0)
   Genes: MIT1002_01441

3. S adenosyl L methionine 6 thioguanosine monophosphate S methyltransferase, EC 2.1.1.67
   S-Adenosyl-L-methionine + 6-Thioguanosine monophosphate <-> S-Adenosyl-homocysteine + H+ + 6-Methylthioguanosine monophosphate  (cytosol_0)
   Genes: MIT1002_01441

4. capecitabine hydrolase, EC 3.1.1.1
   H2O + Capecitabine -> CO2 + 5'-Deoxy-5-fluorocytidine + 1-Pentanol  (cytosol_0)
   Genes: MIT1002_00104

5. 5'-deoxy-5-fluorocytidine aminohydrolase, EC 3.5.4.5
   H2O + H+ + 5'-Deoxy-5-fluorocytidine <-> NH3 + Doxifluridine  (cytosol_0)
   Genes: MIT1002_01918

6. rxn12028, EC 3.1.1.1
   H2O + Irinotecan <-> H+ + SN-38 + 1,4'-Bipiperidine-1'-carboxylic acid  (cytosol_0)
   Genes: MIT1002_00104

7. rxn12030, EC 3.1.1.1
   H2O + NPC <-> H+ + SN-38 + 4-Amino-1-piperidinecarboxylic acid  (cytosol_0)
   Genes: MIT1002_00104

8. ATP:5-fluorouridine 5'-phosphotransferase, EC 2.7.1.48
   ATP + 5-Fluorouridine -> ADP + 5-Fluorouridine monophosphate  (cytosol_0)
   Genes: MIT1002_03498

9. 6-thioinosine 5'-monophosphate:NAD+ oxidoreductase, EC 1.1.1.205
   H2O + NAD + 6-Thioinosine 5'-monophosphate <-> NADH + H+ + 6-Thioxanthine 5'-monophosphate  (cytosol_0)
   Genes: MIT1002_01358 or MIT1002_03506 or MIT1002_02779

10. 6 thioxanthine 5 monophosphate L glutamine amido ligase AMP forming, EC 6.3.5.2
   H2O + ATP + L-Glutamine + 6-Thioxanthine 5'-monophosphate -> PPi + AMP + L-Glutamate + 3 H+ + 6-Thioguanosine monophosphate  (cytosol_0)
   Genes: MIT1002_02778

11. ATP:5-fluorodeoxyuridine 5'-phosphotransferase, EC 2.7.1.21
   ATP + Floxuridine -> ADP + 5-Fluorodeoxyuridine monophosphate  (cytosol_0)
   Genes: MIT1002_02889

12. 5 fluorouridine monophosphate diphosphate phospho alpha D ribosyl transferase, EC 2.4.2.10
   PRPP + 5-FU -> PPi + 5-Fluorouridine monophosphate  (cytosol_0)
   Genes: MIT1002_04070